Gut microbiome atlas model msp_0030: Fructose and mannose metabolism
Organism: Klebsiella pneumoniae (metagenomic species pangenome msp_0030)
17 reactions.
The model file names no subsystems; reactions are grouped by the subsystem or pathway that their identifiers have in BiGG, VMH, KEGG or MetaCyc, so a group may be only a fragment of its pathway.

1. D-Glucitol:NAD+ 2-oxidoreductase (rxn00634), EC 1.1.1.14, 1.1.1.15
   NAD + Sorbitol <=> NADH + H+ + D-Fructose  (cytosol)

2. Protein-N(pai)-phosphohistidine:sugar N(pai)-phosphotransferase (rxn06348), EC 2.7.1.69
   H+ + D-Fructose + Protein N-pros-phosphohistidine => D-fructose-1-phosphate + Protein histidine  (cytosol)

3. ATP:D-fructose-1-phosphate 6-phosphotransferase (rxn01492), EC 2.7.1.56
   ATP + D-fructose-1-phosphate => ADP + D-fructose-1,6-bisphosphate  (cytosol)

4. D-Fructose 1-phosphate D-glyceraldehyde-3-phosphate-lyase (rxn01870), EC 4.1.2.13
   D-fructose-1-phosphate => Glycerone-phosphate + D-Glyceraldehyde  (cytosol)

5. L-Fuculose-1-phosphate lactaldehyde-lyase (rxn01620), EC 4.1.2.17
   L-Fuculose1-phosphate <=> Glycerone-phosphate + L-Lactaldehyde  (cytosol)

6. L-Rhamnulose-1-phosphate lactaldehyde-lyase (rxn01621), EC 4.1.2.19
   L-Rhamnulose 1-phosphate <=> Glycerone-phosphate + L-Lactaldehyde  (cytosol)

7. GTP:alpha-D-mannose-1-phosphate guanylyltransferase (rxn00641), EC 2.7.7.13
   GTP + D-Mannose1-phosphate <=> PPi + GDP-mannose  (cytosol)

8. GDPmannose 4,6-hydro-lyase (rxn00642), EC 4.2.1.47
   GDP-mannose => H2O + GDP-4-dehydro-D-rhamnose  (cytosol)

9. GDP-6-deoxy-D-mannose:NAD+ 4-oxidoreductase (rxn02438), EC 1.1.1.187, 1.1.1.281
   NADH + H+ + GDP-4-dehydro-D-rhamnose => NAD + GDP-D-rhamnose  (cytosol)

10. GDP-6-deoxy-D-mannose:NADP+ 4-oxidoreductase (rxn02440), EC 1.1.1.187, 1.1.1.281
   NADP + GDP-D-rhamnose <=> NADPH + H+ + GDP-4-dehydro-D-rhamnose  (cytosol)

11. GDP-L-fucose:NADP+ 4-oxidoreductase (3,5-epimerizing) (rxn03962), EC 1.1.1.271
   NADPH + H+ + GDP-4-dehydro-D-rhamnose => NADP + GDP-L-fucose  (cytosol)

12. L-Rhamnose ketol-isomerase (rxn01761), EC 5.3.1.14
   L-Rhamnose <=> L-Rhamnulose  (cytosol)

13. ATP:L-rhamnulose 1-phosphotransferase (rxn02161), EC 2.7.1.5
   ATP + L-Rhamnulose <=> ADP + L-Rhamnulose 1-phosphate  (cytosol)

14. Protein-N(pai)-phosphohistidine:sugar N(pai)-phosphotransferase (rxn06201), EC 2.7.1.69
   H+ + D-Mannose + Protein N-pros-phosphohistidine => D-mannose-6-phosphate + Protein histidine  (cytosol)

15. Protein-N(pai)-phosphohistidine:sugar N(pai)-phosphotransferase (rxn06224), EC 2.7.1.69
   H+ + D-Mannitol + Protein N-pros-phosphohistidine => D-mannitol-1-phosphate + Protein histidine  (cytosol)

16. Protein-N(pai)-phosphohistidine:sugar N(pai)-phosphotransferase (rxn06983), EC 2.7.1.69
   H+ + Sorbitol + Protein N-pros-phosphohistidine => Sorbitol 6-phosphate + Protein histidine  (cytosol)

17. D-sorbitol-6-phosphate:NAD 2-oxidoreductase (rxn03886), EC 1.1.1.140
   NAD + Sorbitol 6-phosphate <=> NADH + H+ + D-fructose-6-phosphate  (cytosol)